Nitrotoluene degradation in [Bacteroides] sp. CAG:1060 (metagenomic species pangenome msp_1107)
Subsystem of Gut microbiome atlas model msp_1107, a genome-scale metabolic model of [Bacteroides] sp. CAG:1060 (metagenomic species pangenome msp_1107). It holds 3 reactions.
The model file names no subsystems; reactions are grouped by the subsystem or pathway that their identifiers have in BiGG, VMH, KEGG or MetaCyc, so a group may be only a fragment of its pathway.

reaction | equation | compartment | EC | gene rule | PMID
rxn07804 | 2 NADPH + 2 H+ + Trinitrotoluene => H2O + 2 NADP + 4-Hydroxylamino-2,6-dinitrotoluene | cytosol | 1.-.-.- | - | -
rxn07807 | 2 NADH + 2 H+ + Trinitrotoluene => H2O + 2 NAD + 4-Hydroxylamino-2,6-dinitrotoluene | cytosol | 1.-.-.- | - | -
rxn07832 | 2 NADH + 2 H+ + Trinitrotoluene <=> H2O + 2 NAD + 2-Hydroxylamino-4,6-dinitrotoluene | cytosol | 1.-.-.- | - | -